bin_48 (hariszaf/microbetag): Cell Envelope Biosynthesis
Organism: an organism or community that the file does not name
46 reactions and 27 genes.
The model file names no subsystems; reactions are grouped by the subsystem or pathway that their identifiers have in BiGG, VMH, KEGG or MetaCyc, so a group may be only a fragment of its pathway.

1. D-alanine-D-alanine ligase (reversible), EC 6.3.2.4
   2 D-Alanine + ATP ⇌ ADP + D-Alanyl-D-alanine + H+ + Phosphate  (cytosol)
   Genes: bin_48_peg_2995

2. UDP-N-acetylmuramoyl-L-alanyl-D-glutamyl-meso-2,6-diaminopimeloyl-D-alanyl-D-alanine synthetase, EC 6.3.2.10
   D-Alanyl-D-alanine + ATP + UDP-N-acetylmuramoyl-L-alanyl-D-gamma-glutamyl-meso-2,6-diaminopimelate → ADP + H+ + Phosphate + UDP-N-acetylmuramoyl-L-alanyl-D-glutamyl-meso-2,6-diaminopimeloyl-D-alanyl-D-alanine  (cytosol)
   Genes: bin_48_peg_3000

3. Phospho-N-acetylmuramoyl-pentapeptide-transferase (meso-2,6-diaminopimelate), EC 2.7.8.13
   Undecaprenyl phosphate + UDP-N-acetylmuramoyl-L-alanyl-D-glutamyl-meso-2,6-diaminopimeloyl-D-alanyl-D-alanine → Undecaprenyl-diphospho-N-acetylmuramoyl-L-alanyl-D-glutamyl-meso-2,6-diaminopimeloyl-D-alanyl-D-alanine + UMP  (cytosol)
   Genes: bin_48_peg_2999

4. UDP-N-acetylglucosamine-N-acetylmuramyl-(pentapeptide)pyrophosphoryl-undecaprenol N-acetylglucosamine transferase, EC 2.4.1.227
   UDP-N-acetyl-D-glucosamine + Undecaprenyl-diphospho-N-acetylmuramoyl-L-alanyl-D-glutamyl-meso-2,6-diaminopimeloyl-D-alanyl-D-alanine → H+ + Undecaprenyl-diphospho-N-acetylmuramoyl-(N-acetylglucosamine)-L-ala-D-glu-meso-2,6-diaminopimeloyl-D-ala-D-ala + UDP  (cytosol)
   Genes: bin_48_peg_102 or bin_48_peg_2997

5. Fatty-acid-CoA ligase (decanoate transport via vectoral Co-A coupling)
   ATP [cytosol] + Coenzyme A [cytosol] + Decanoate (n-C10:0) [periplasm] + H+ [periplasm] → AMP [cytosol] + Decanoyl-CoA (n-C10:0CoA) [cytosol] + H+ [cytosol] + Diphosphate [cytosol]
   Genes: bin_48_peg_200

6. Fatty-acid-CoA thioesterase (decanoate), EC 3.1.2.2
   Decanoyl-CoA (n-C10:0CoA) + H2O → Coenzyme A + Decanoate (n-C10:0) + H+  (cytosol)
   Genes: bin_48_peg_1291

7. Fatty-acid-CoA ligase (dodecanoate transport via vectoral Co-A coupling)
   ATP [cytosol] + Coenzyme A [cytosol] + Dodecanoate (n-C12:0) [periplasm] + H+ [periplasm] → AMP [cytosol] + Dodecanoyl-CoA (n-C12:0CoA) [cytosol] + H+ [cytosol] + Diphosphate [cytosol]
   Genes: bin_48_peg_200

8. Fatty-acid-CoA thioesterase (dodecanoate), EC 3.1.2.2
   Dodecanoyl-CoA (n-C12:0CoA) + H2O → Coenzyme A + Dodecanoate (n-C12:0) + H+  (cytosol)
   Genes: bin_48_peg_1291

9. Acyl-[acyl-carrier-protein] synthetase  (n-C12:0), EC 6.2.1.
   Acyl carrier protein + ATP + Dodecanoate (n-C12:0) → AMP + Dodecanoyl-ACP (n-C12:0ACP) + Diphosphate  (cytosol)
   Genes: bin_48_peg_277 or bin_48_peg_3652

10. Fatty-acyl-ACP hydrolase, EC 3.1.2.21
   Dodecanoyl-ACP (n-C12:0ACP) + H2O → Acyl carrier protein + Dodecanoate (n-C12:0) + H+  (cytosol)
   Genes: bin_48_peg_2422

11. Acyl-[acyl-carrier-protein] synthetase  (n-C14:1), EC 6.2.1.20
   Acyl carrier protein + ATP + Tetradecenoate (n-C14:1) → AMP + Diphosphate + Cis-tetradec-7-enoyl-[acyl-carrier protein] (n-C14:1)  (cytosol)
   Genes: bin_48_peg_277 or bin_48_peg_3652

12. Fatty-acyl-ACP hydrolase, EC 3.1.2.14
   H2O + Cis-tetradec-7-enoyl-[acyl-carrier protein] (n-C14:1) → Acyl carrier protein + H+ + Tetradecenoate (n-C14:1)  (cytosol)
   Genes: bin_48_peg_2422

13. Acyl-[acyl-carrier-protein] synthetase  (n-C16:1)
   Acyl carrier protein + ATP + Hexadecenoate (n-C16:1) → AMP + Cis-hexadec-9-enoyl-[acyl-carrier protein] (n-C16:1) + Diphosphate  (cytosol)
   Genes: bin_48_peg_277 or bin_48_peg_3652

14. Fatty-acyl-ACP hydrolase, EC 3.1.2.14
   H2O + Cis-hexadec-9-enoyl-[acyl-carrier protein] (n-C16:1) → Acyl carrier protein + H+ + Hexadecenoate (n-C16:1)  (cytosol)
   Genes: bin_48_peg_2422

15. Acyl-[acyl-carrier-protein] synthetase  (n-C8:0), EC 6.2.1.
   Acyl carrier protein + ATP + Octanoate (n-C8:0) → AMP + Octanoyl-ACP (n-C8:0ACP) + Diphosphate  (cytosol)
   Genes: bin_48_peg_277 or bin_48_peg_3652

16. Fatty-acyl-ACP hydrolase, EC 3.1.2.21
   H2O + Octanoyl-ACP (n-C8:0ACP) → Acyl carrier protein + H+ + Octanoate (n-C8:0)  (cytosol)
   Genes: bin_48_peg_2422

17. Fatty-acid-CoA ligase (tetradecanoate transport via vectoral Co-A coupling)
   ATP [cytosol] + Coenzyme A [cytosol] + H+ [periplasm] + Tetradecanoate (n-C14:0) [periplasm] → AMP [cytosol] + H+ [cytosol] + Diphosphate [cytosol] + Tetradecanoyl-CoA (n-C14:0CoA) [cytosol]
   Genes: bin_48_peg_200

18. Fatty-acid-CoA thioesterase (tetradecanoate), EC 3.1.2.2
   H2O + Tetradecanoyl-CoA (n-C14:0CoA) → Coenzyme A + H+ + Tetradecanoate (n-C14:0)  (cytosol)
   Genes: bin_48_peg_1291

19. Fatty-acid-CoA ligase (tetradecenoate transport via vectoral Co-A coupling)
   ATP [cytosol] + Coenzyme A [cytosol] + H+ [periplasm] + Tetradecenoate (n-C14:1) [periplasm] → AMP [cytosol] + H+ [cytosol] + Diphosphate [cytosol] + Tetradecenoyl-CoA (n-C14:1CoA) [cytosol]
   Genes: bin_48_peg_200

20. Fatty-acid-CoA thioesterase (tetradecenoate)
   H2O + Tetradecenoyl-CoA (n-C14:1CoA) → Coenzyme A + H+ + Tetradecenoate (n-C14:1)  (cytosol)
   Genes: bin_48_peg_1291

21. Fatty-acid-CoA ligase (hexadecanoate transport via vectoral Co-A coupling)
   ATP [cytosol] + Coenzyme A [cytosol] + H+ [periplasm] + Hexadecanoate (n-C16:0) [periplasm] → AMP [cytosol] + H+ [cytosol] + Palmitoyl-CoA (n-C16:0CoA) [cytosol] + Diphosphate [cytosol]
   Genes: bin_48_peg_200

22. Fatty-acid-CoA thioesterase (hexadecanoate), EC 3.1.2.2, 3.1.2.22
   H2O + Palmitoyl-CoA (n-C16:0CoA) → Coenzyme A + H+ + Hexadecanoate (n-C16:0)  (cytosol)
   Genes: bin_48_peg_1291 or bin_48_peg_3424

23. Fatty-acid-CoA ligase (hexadecenoate transport via vectoral Co-A coupling)
   ATP [cytosol] + Coenzyme A [cytosol] + H+ [periplasm] + Hexadecenoate (n-C16:1) [periplasm] → AMP [cytosol] + H+ [cytosol] + Hexadecenoyl-CoA (n-C16:1CoA) [cytosol] + Diphosphate [cytosol]
   Genes: bin_48_peg_200

24. Fatty-acid-CoA thioesterase (hexadecenoate)
   H2O + Hexadecenoyl-CoA (n-C16:1CoA) → Coenzyme A + H+ + Hexadecenoate (n-C16:1)  (cytosol)
   Genes: bin_48_peg_1291

25. Fatty-acid-CoA ligase (octadecanoate transport via vectoral Co-A coupling)
   ATP [cytosol] + Coenzyme A [cytosol] + H+ [periplasm] + Octadecanoate (n-C18:0) [periplasm] → AMP [cytosol] + H+ [cytosol] + Diphosphate [cytosol] + Stearoyl-CoA (n-C18:0CoA) [cytosol]
   Genes: bin_48_peg_200

26. Fatty-acid-CoA thioesterase (octadecanoate), EC 3.1.2.2
   H2O + Stearoyl-CoA (n-C18:0CoA) → Coenzyme A + H+ + Octadecanoate (n-C18:0)  (cytosol)
   Genes: bin_48_peg_1291

27. Fatty-acid-CoA ligase (octadecenoate transport via vectoral Co-A coupling)
   ATP [cytosol] + Coenzyme A [cytosol] + H+ [periplasm] + Octadecenoate (n-C18:1) [periplasm] → AMP [cytosol] + H+ [cytosol] + Octadecenoyl-CoA (n-C18:1CoA) [cytosol] + Diphosphate [cytosol]
   Genes: bin_48_peg_200

28. Fatty-acid-CoA thioesterase (octadecenoate)
   H2O + Octadecenoyl-CoA (n-C18:1CoA) → Coenzyme A + H+ + Octadecenoate (n-C18:1)  (cytosol)
   Genes: bin_48_peg_1291

29. Fatty-acid-CoA ligase (hexanoate transport via vectoral Co-A coupling)
   ATP [cytosol] + Coenzyme A [cytosol] + H+ [periplasm] + Hexanoate (n-C6:0) [periplasm] → AMP [cytosol] + H+ [cytosol] + Hexanoyl-CoA (n-C6:0CoA) [cytosol] + Diphosphate [cytosol]
   Genes: bin_48_peg_200

30. Fatty-acid-CoA thioesterase (hexanoate)
   H2O + Hexanoyl-CoA (n-C6:0CoA) → Coenzyme A + H+ + Hexanoate (n-C6:0)  (cytosol)
   Genes: bin_48_peg_1291

31. Fatty-acid-CoA ligase (octanoate transport via vectoral Co-A coupling)
   ATP [cytosol] + Coenzyme A [cytosol] + H+ [periplasm] + Octanoate (n-C8:0) [periplasm] → AMP [cytosol] + H+ [cytosol] + Octanoyl-CoA (n-C8:0CoA) [cytosol] + Diphosphate [cytosol]
   Genes: bin_48_peg_200

32. Fatty-acid-CoA thioesterase (octanoate)
   H2O + Octanoyl-CoA (n-C8:0CoA) → Coenzyme A + H+ + Octanoate (n-C8:0)  (cytosol)
   Genes: bin_48_peg_1291

33. Glucosamine-1-phosphate N-acetyltransferase, EC 2.3.1.157, 2.3.1.4
   Acetyl-CoA + D-Glucosamine 1-phosphate → N-Acetyl-D-glucosamine 1-phosphate + Coenzyme A + H+  (cytosol)
   Genes: bin_48_peg_3588

34. UDP-N-acetylglucosamine diphosphorylase, EC 2.7.7.23
   N-Acetyl-D-glucosamine 1-phosphate + H+ + UTP → Diphosphate + UDP-N-acetyl-D-glucosamine  (cytosol)
   Genes: bin_48_peg_3588

35. UDP-N-acetylglucosamine 1-carboxyvinyltransferase, EC 2.5.1.7
   Phosphoenolpyruvate + UDP-N-acetyl-D-glucosamine → Phosphate + UDP-N-acetyl-3-O-(1-carboxyvinyl)-D-glucosamine  (cytosol)
   Genes: bin_48_peg_773

36. UDP-N-acetylenolpyruvoylglucosamine reductase, EC 1.3.1.98
   H+ + Nicotinamide adenine dinucleotide phosphate - reduced + UDP-N-acetyl-3-O-(1-carboxyvinyl)-D-glucosamine → Nicotinamide adenine dinucleotide phosphate + UDP-N-acetylmuramate  (cytosol)
   Genes: bin_48_peg_460

37. UDP-N-acetylmuramoyl-L-alanine synthetase, EC 6.3.2.8
   L-Alanine + ATP + UDP-N-acetylmuramate → ADP + H+ + Phosphate + UDP-N-acetylmuramoyl-L-alanine  (cytosol)
   Genes: bin_48_peg_1536 or bin_48_peg_2996

38. UDP-N-acetylmuramoyl-L-alanyl-D-glutamate synthetase, EC 6.3.2.9
   ATP + D-Glutamate + UDP-N-acetylmuramoyl-L-alanine → ADP + H+ + Phosphate + UDP-N-acetylmuramoyl-L-alanyl-D-glutamate  (cytosol)
   Genes: bin_48_peg_701

39. UDP-N-acetylmuramoyl-L-alanyl-D-glutamyl-meso-2,6-diaminopimelate synthetase, EC 6.3.2.13
   Meso-2,6-Diaminoheptanedioate + ATP + UDP-N-acetylmuramoyl-L-alanyl-D-glutamate → ADP + H+ + Phosphate + UDP-N-acetylmuramoyl-L-alanyl-D-gamma-glutamyl-meso-2,6-diaminopimelate  (cytosol)
   Genes: bin_48_peg_3001

40. UTP-glucose-1-phosphate uridylyltransferase (irreversible), EC 2.7.7.64, 2.7.7.9
   D-Glucose 1-phosphate + H+ + UTP → Diphosphate + UDPglucose  (cytosol)
   Genes: bin_48_peg_89

41. Glutamine-fructose-6-phosphate transaminase, EC 2.6.1.16
   D-Fructose 6-phosphate + L-Glutamine → D-Glucosamine 6-phosphate + L-Glutamate  (cytosol)
   Genes: bin_48_peg_2155 or bin_48_peg_3392

42. Phosphoglucosamine mutase, EC 5.4.2.10
   D-Glucosamine 1-phosphate ⇌ D-Glucosamine 6-phosphate  (cytosol)
   Genes: bin_48_peg_22 or bin_48_peg_3613

43. Myo-inositol 1-phosphatase, EC 3.1.3.25
   H2O + 1D-myo-Inositol 1-phosphate → Myo-Inositol + Phosphate  (cytosol)
   Genes: bin_48_peg_784

44. Undecaprenyl-diphosphatase
   H2O + Undecaprenyl diphosphate → H+ + Phosphate + Undecaprenyl phosphate  (cytosol)
   Genes: bin_48_peg_2482 or bin_48_peg_2795

45. GDP-mannose phyrophosphatase, EC 3.6.1.-, 3.6.1.21
   GDP-D-mannose + H2O → GMP + 2 H+ + D-Mannose 1-phosphate  (cytosol)

46. Mannose-1-phosphate guanylyltransferase (GDP), EC 2.7.7.22
   GDP + H+ + D-Mannose 1-phosphate → GDP-D-mannose + Phosphate  (cytosol)
   Genes: bin_48_peg_2142